Lactobacillus curieae CCTCC M 2011381 (Tjmoutinho/Lactobacillus): Riboflavin metabolism
Organism: Lentilactobacillus curieae
3 reactions and 2 genes.
The model file names no subsystems; reactions are grouped by the subsystem or pathway that their identifiers have in BiGG, VMH, KEGG or MetaCyc, so a group may be only a fragment of its pathway.

- ATP + Riboflavin <-> ADP + FMN + H+ in the cytosol. ATP:riboflavin 5'-phosphotransferase (EC 2.7.1.26), encoded by 1138822_._4_._peg_._926 and 1138822_._4_._peg_._926.
- ATP + FMN -> PPi + FAD in the cytosol. ATP:FMN adenylyltransferase (EC 2.7.7.2), encoded by 1138822_._4_._peg_._926 and 1138822_._4_._peg_._926.
- H2O + H+ + 2,5-Diamino-6-(5'-phosphoribosylamino)-4-pyrimidineone -> NH3 + 5-Amino-6--5-phosphoribosylaminouracil in the cytosol. 2,5-Diamino-6-hydroxy-4-(5-phosphoribosylamino)-pyrimidine 2-aminohydrolase (EC 3.5.4.26), encoded by 1138822_._4_._peg_._1522.